Protein export - Vreelandella sp. F11
KEGG pathway vre03060
Organism: Vreelandella sp. F11 (Prokaryotes > Bacteria > other Gammaproteobacteria > Vreelandella)
Derived from the reference map by orthology, which does not show that the pathway is active here.
Only part of this genome's gene assignments is listed here.
Class: Genetic Information Processing > Folding, sorting and degradation

## Genes
  ffs (ACFIOZ_09485): signal recognition particle 4.5S RNA [K01983]
  secA (ACFIOZ_08575): preprotein translocase subunit SecA [K03070; EC 7.4.2.8]
  secB (ACFIOZ_00170): preprotein translocase subunit SecB [K03071]
  secE (ACFIOZ_00890): preprotein translocase subunit SecE [K03073]
  secF (ACFIOZ_03275): preprotein translocase subunit SecF [K03074]
  secG (ACFIOZ_01770): preprotein translocase subunit SecG [K03075]
  secY (ACFIOZ_01055): preprotein translocase subunit SecY [K03076]
  lepB (ACFIOZ_08895): signal peptidase I [K03100; EC 3.4.21.89]
  lspA (ACFIOZ_17935): signal peptidase II [K03101; EC 3.4.23.36]
  ffh (ACFIOZ_02305): signal recognition particle subunit SRP54 [K03106; EC 3.6.5.4]
  ftsY (ACFIOZ_02440): fused signal recognition particle receptor [K03110]
  tatA (ACFIOZ_17250): sec-independent protein translocase protein TatA [K03116]
  tatB (ACFIOZ_17255): sec-independent protein translocase protein TatB [K03117]
  tatC (ACFIOZ_17260): sec-independent protein translocase protein TatC [K03118]
  yajC (ACFIOZ_03285): preprotein translocase subunit YajC [K03210]
  yidC (ACFIOZ_22140): YidC/Oxa1 family membrane protein insertase [K03217]
